NAD/NADH phosphorylation and dephosphorylation in an organism or community that the file does not name
Subsystem of Oxford Tomato Core Model (nadinetoepfer/mmon-gcm), a genome-scale metabolic model of an organism or community that the file does not name. It holds 4 reactions.

reaction | equation | compartment | EC | gene rule | PMID
NADH-DEHYDROG-A-RXN:NADH dehydrogenase (ubiquinone) | UBIQUINONE [mitochondrion innermembrane interacting with cristal space] + NADH [mitochondrion] + 5 H+ [mitochondrion] => 4 H+ [mitochondrial intermembrane space] + UBIQUINOL [mitochondrion innermembrane interacting with cristal space] + NAD [mitochondrion] | several | 1.6.5.3 | - | -
NADH-DEHYDROG-A-RXN:NADH dehydrogenase (ubiquinone) | UBIQUINONE [mitochondrion innermembrane interacting with inter membrane space] + 5 H+ [mitochondrion] + NADH [mitochondrion] => 4 H+ [cytoplasm] + NAD [mitochondrion] + UBIQUINOL [mitochondrion innermembrane interacting with inter membrane space] | several | 1.6.5.3 | - | -
NADPPHOSPHAT-RXN:NIL | 0.3 H+ + H2O + NADP => 0.7 Pi + NAD + 0.3 aPi | cytoplasm | - | - | -
NADH-KINASE-RXN:NIL | 0.35 aATP + 0.65 ATP + NADH => 0.85 H+ + NADPH + 0.5 aADP + 0.5 ADP | cytoplasm | 2.7.1.86 | - | -